1263760.3 (emmamglass/Bacterial_Pathogens_GENRE_Database): Phenylalanine metabolism
Organism: Mycoplasmoides pneumoniae 85138
6 reactions and 5 genes.
The model file names no subsystems; reactions are grouped by the subsystem or pathway that their identifiers have in BiGG, VMH, KEGG or MetaCyc, so a group may be only a fragment of its pathway.
Identifiers like ise:JBKA6_1391 are KEGG genes, often of other species, which seem to stand in for this genome's matching genes.

reaction | equation | compartment | EC | gene rule | PMID
rxn04604_c: 2-hydroxy-6-ketononotrienedioate hydrolase | 2-Hydroxy-6-ketononatrienedioate + H2O -> Fumarate + Oxopent-4-enoate + H+ | cytosol | 3.7.1.-, 3.7.1.14 | ise:JBKA6_1391 | -
rxn01895_c: 2-Hydroxy-6-Oxonona-2,4-Diene-1,9-Dioate Succinylhydrolase | 2-Hydroxy-6-oxonona-2,4-diene-1,9-dioate + H2O -> Succinate + H+ + Oxopent-4-enoate | cytosol | 3.7.1.-, 3.7.1.14 | ise:JBKA6_1391 | -
rxn37816_c: 2,3-Dehydroadipyl-Coa Hydratase | (3S)-3-Hydroxyadipyl-CoA <-> 5-Carboxy-2-pentenoyl-CoA + H2O | cytosol | 4.2.1.17 | dex:HWD60_13890 | -
rxn38254_c: Phenylalanine Transaminase | Phenylpyruvate + L-Glutamate <-> 2-Oxoglutarate + L-Phenylalanine | cytosol | 2.6.1.1, 2.6.1.5, 2.6.1.57 | mdv:C5Q96_00430 | -
rxn32389_c: 2-phenylacetamide amidohydrolase | 2-Phenylacetamide + H2O + H+ <-> NH3 + PACT | cytosol | 3.5.1.4 | lagg:B0E33_10030 | -
rxn30045_c: Phenylacetate-Coa Ligase | PACT + ATP + CoA -> Phenylacetyl-CoA + PPi + AMP + 2 H+ | cytosol | 6.2.1.30 | dba:Dbac_1405 | -